One subsystem of AAA028G02 (celawson87/reverseEcology), a genome-scale metabolic model of an organism or community that the file does not name: 10 reactions and 8 genes.
The model file names no subsystems; reactions are grouped by the subsystem or pathway that their identifiers have in BiGG, VMH, KEGG or MetaCyc, so a group may be only a fragment of its pathway.

1. Isocitrate:NADP+ oxidoreductase (decarboxylating), EC 1.1.1.42
   NADP + Isocitrate <=> NADPH + H+ + Oxalosuccinate  (cytosol)
   Genes: AAA028G02_CDS_2509

2. Oxalosuccinate:NADP+ oxidoreductase (decarboxylating), EC 1.1.1.42, 4.1.1.-
   H+ + Oxalosuccinate => CO2 + 2-Oxoglutarate  (cytosol)
   Genes: AAA028G02_CDS_2509

3. 2-Oxoglutarate:Thiamin diphosphate 2-oxidoreductase(decarboxylating, EC 1.2.4.2
   2-Oxoglutarate + TPP + H+ => CO2 + 3-Carboxy-1-hydroxypropyl-ThPP  (cytosol)
   Genes: AAA028G02_CDS_1653

4. 3-Carboxy-1-hydroxypropyl-ThPP:lipoamde, EC 1.2.4.2
   Lipoamide + 3-Carboxy-1-hydroxypropyl-ThPP <=> TPP + S-Succinyldihydrolipoamide  (cytosol)
   Genes: AAA028G02_CDS_1653

5. (S)-malate:NAD+ oxidoreductase, EC 1.1.1.299, 1.1.1.37
   NAD + L-Malate <=> NADH + Oxaloacetate + H+  (cytosol)
   Genes: AAA028G02_CDS_2510

6. Citrate oxaloacetate-lyase ((pro-3S)-CH2COO- -> acetyl-CoA), EC 2.3.3.1, 2.3.3.16, 2.3.3.3
   H2O + Acetyl-CoA + Oxaloacetate => CoA + H+ + Citrate  (cytosol)
   Genes: AAA028G02_CDS_1836

7. citrate hydro-lyase, EC 4.2.1.3, 4.2.1.4
   Citrate <=> H2O + cis-Aconitate  (cytosol)
   Genes: unknown gene and AAA028G02_CDS_2160

8. isocitrate hydro-lyase, EC 4.2.1.3
   Isocitrate <=> H2O + cis-Aconitate  (cytosol)
   Genes: unknown gene and AAA028G02_CDS_2160

9. (S)-Malate hydro-lyase, EC 4.2.1.2
   L-Malate <=> H2O + Fumarate  (cytosol)
   Genes: AAA028G02_CDS_1762

10. Succinate:CoA ligase (ADP-forming), EC 6.2.1.5
   ATP + CoA + Succinate <=> ADP + Phosphate + Succinyl-CoA  (cytosol)
   Genes: AAA028G02_CDS_2517 and AAA028G02_CDS_2516

Subsystem: Citrate cycle (TCA cycle)